iCB925 (desmondlun/MOST): Phenylalanine, tyrosine and tryptophan biosynthesis
Organism: an organism or community that the file does not name
20 reactions and 24 genes.

1. AGHY
   arog-L → co2 + h2o + phe-L  (cytoplasm)
   Genes: Cbei_4573

2. 3-deoxy-D-arabino-heptulosonate 7-phosphate synthetase, EC 4.1.2.15
   e4p + h2o + pep → 2dda7p + pi  (cytoplasm)
   Genes: Cbei_0692 or Cbei_2438 or Cbei_4577 or Cbei_4569

3. 3-dehydroquinate synthase, EC 4.2.3.4
   2dda7p → 3dhq + pi  (cytoplasm)
   Genes: Cbei_4576 or Cbei_4092

4. DHQD, EC 4.2.1.10
   3dhq ⇌ 3dhsk + h2o  (cytoplasm)
   Genes: Cbei_3627 or Cbei_4570

5. SHK3D
   3dhsk + h + nadph → nadp + skm  (cytoplasm)
   Genes: Cbei_4572

6. Shikimate kinase, EC 2.7.1.71
   atp + skm → adp + h + skm5p  (cytoplasm)
   Genes: Cbei_4571

7. 3-phosphoshikimate 1-carboxyvinyltransferase, EC 2.5.1.19
   pep + skm5p ⇌ 3psme + pi  (cytoplasm)
   Genes: Cbei_4575

8. Chorismate synthase, EC 4.2.3.5
   3psme → chor + pi  (cytoplasm)
   Genes: Cbei_4574

9. Anthranilate synthase, EC 4.1.3.27
   chor + gln-L → anth + glu-L + h + pyr  (cytoplasm)
   Genes: Cbei_1749 or Cbei_1750 or Cbei_4119

10. Anthranilate phosphoribosyltransferase, EC 2.4.2.18
   anth + prpp → ppi + pran  (cytoplasm)
   Genes: Cbei_1751

11. Phosphoribosylanthranilate isomerase, EC 5.3.1.24
   pran ⇌ 2cpr5p  (cytoplasm)
   Genes: Cbei_1753

12. Indole-3-glycerol-phosphate synthase, EC 4.1.1.48
   2cpr5p + h → 3ig3p + co2 + h2o  (cytoplasm)
   Genes: Cbei_1752

13. Tryptophan synthase (indoleglycerol phosphate), EC 4.2.1.20
   3ig3p + ser-L → g3p + h2o + trp-L  (cytoplasm)
   Genes: Cbei_1755 or Cbei_1754

14. Tryptophan synthase (indoleglycerol phosphate), EC 4.2.1.20
   3ig3p ⇌ g3p + indole  (cytoplasm)
   Genes: Cbei_1755 or Cbei_1756

15. Tryptophan synthase (indole), EC 4.2.1.20
   indole + ser-L → h2o + trp-L  (cytoplasm)
   Genes: Cbei_1755 or Cbei_1755

16. Anthranilate synthase 2, EC 4.1.3.27
   chor + nh4 → anth + h + h2o + pyr  (cytoplasm)
   Genes: Cbei_1749 or Cbei_1750

17. Chorismate mutase, EC 5.4.99.5
   chor → pphn  (cytoplasm)
   Genes: Cbei_1295 or Cbei_4573

18. Prephenate dehydrogenase  NADP, EC 1.3.1.13
   nadp + pphn → 34hpp + co2 + nadph  (cytoplasm)
   Genes: Cbei_4568

19. Prephenate dehydratase, EC 4.2.1.51
   h + pphn → co2 + h2o + phpyr  (cytoplasm)
   Genes: Cbei_4573

20. SHK3Dx
   3dhsk + h + nadh → nad + skm  (cytoplasm)
   Genes: Cbei_4572

Genes: Cbei_4573, Cbei_1751, Cbei_1749, Cbei_1750, Cbei_4119, Cbei_1295, Cbei_4574, Cbei_0692, Cbei_2438, Cbei_4577, Cbei_4569, Cbei_3627, Cbei_4570, Cbei_4576, Cbei_4092, Cbei_1752, Cbei_4568, Cbei_1753, Cbei_4575, Cbei_4572, Cbei_4571, Cbei_1755, Cbei_1754, Cbei_1756